One subsystem of KBase model GCF_000242455.2, a genome-scale metabolic model of Singulisphaera acidiphila DSM 18658: 4 reactions and 5 genes.
The model file names no subsystems; reactions are grouped by the subsystem or pathway that their identifiers have in BiGG, VMH, KEGG or MetaCyc, so a group may be only a fragment of its pathway.

- PPi + Biotinyl-5-AMP -> ATP + BIOT in the cytosol. Biotin:CoA ligase (AMP-forming) (EC 6.2.1.11, 6.3.4.10, 6.3.4.11), encoded by SINAC_RS33255.
- L-Alanine + H+ + Pimeloyl-CoA -> CoA + CO2 + 8-Amino-7-oxononanoate in the cytosol. 6-Carboxyhexanoyl-CoA:L-alanine C-carboxyhexanoyltransferase (decarboxylating) (EC 2.3.1.47), encoded by SINAC_RS31395.
- S-Adenosyl-L-methionine + 8-Amino-7-oxononanoate <-> 7-8-Diaminononanoate + S-Adenosyl-4-methylthio-2-oxobutanoate in the cytosol. S-Adenosyl-L-methionine:8-amino-7-oxononanoate aminotransferase (EC 2.6.1.62), encoded by SINAC_RS32230 and SINAC_RS27495.
- ATP + CO2 + 7-8-Diaminononanoate -> ADP + Phosphate + 3 H+ + Dethiobiotin in the cytosol. 7,8-Diaminononanoate:carbon-dioxide cyclo-ligase (EC 6.3.3.3), encoded by SINAC_RS32225.

Genes: SINAC_RS33255, SINAC_RS32230, SINAC_RS27495, SINAC_RS32225, SINAC_RS31395

Subsystem: Biotin metabolism